Glycine, serine and threonine metabolism in Clostridiales bacterium UBA644 (metagenomic species pangenome msp_0771)
Subsystem of Gut microbiome atlas model msp_0771, a genome-scale metabolic model of Clostridiales bacterium UBA644 (metagenomic species pangenome msp_0771). It holds 13 reactions.
The model file names no subsystems; reactions are grouped by the subsystem or pathway that their identifiers have in BiGG, VMH, KEGG or MetaCyc, so a group may be only a fragment of its pathway.

reaction | equation | compartment | EC | gene rule | PMID
rxn00270: S-Adenosyl-L-methionine:glycine methyltransferase | S-Adenosyl-L-methionine + Glycine → S-Adenosyl-homocysteine + H+ + Sarcosine | cytosol | 2.1.1.20, 2.1.1.156 | - | -
rxn00337: ATP:L-aspartate 4-phosphotransferase | ATP + L-Aspartate + H+ ⇌ ADP + 4-Phospho-L-aspartate | cytosol | 2.7.2.4 | - | -
rxn01643: L-Aspartate-4-semialdehyde:NADP+ oxidoreductase (phosphorylating) | NADP + Phosphate + L-Aspartate4-semialdehyde ⇌ NADPH + 4-Phospho-L-aspartate | cytosol | 1.2.1.11 | - | -
rxn00692: 5,10-Methylenetetrahydrofolate:glycine hydroxymethyltransferase | H2O + Glycine + 5-10-Methylenetetrahydrofolate ⇌ L-Serine + Tetrahydrofolate | cytosol | 2.1.2.1 | - | -
rxn06044: CDPdiacylglycerol:L-serine 3-O-phosphatidyltransferase | L-Serine + CDP-diacylglycerol → CMP + H+ + ps_BS | cytosol | 2.7.8.8 | - | -
rxn00742: L-Cystathionine Lysteine-lyase (deaminating) | H2O + Cystathionine ⇌ NH3 + L-Cysteine + 2-Oxobutyrate | cytosol | 4.4.1.1 | - | -
rxn01069: O-Phospho-L-homoserine phospho-lyase (adding water) | H2O + O-Phospho-L-homoserine → Phosphate + H+ + L-Threonine | cytosol | 4.2.3.1, 4.2.99.2 | - | -
rxn06493: dihydrolipoylprotein:NAD+ oxidoreductase | NAD + Dihydrolipolprotein ⇌ NADH + H+ + Lipoylprotein | cytosol | 1.8.1.4 | - | -
rxn00275: Glycine:2-oxoglutarate aminotransferase | 2-Oxoglutarate + Glycine ⇌ L-Glutamate + Glyoxalate | cytosol | 2.6.1.4 | - | -
rxn02914: 3-Phosphoserine:2-oxoglutarate aminotransferase | 2-Oxoglutarate + phosphoserine ⇌ L-Glutamate + 3-Phosphonooxypyruvate | cytosol | 2.6.1.52 | - | -
rxn04786: L-2,4-diaminobutyrate:2-oxoglutarate 4-aminotransferase | L-Glutamate + L-Aspartate4-semialdehyde ⇌ 2-Oxoglutarate + L-2,4-Diaminobutyrate | cytosol | 2.6.1.76 | - | -
rxn07465: L-2,4-diaminobutanoate carboxy-lyase | H+ + L-2,4-Diaminobutyrate → CO2 + 1,3-Propanediamine | cytosol | 4.1.1.86 | - | -
rxn01101: 3-Phospho-D-glycerate:NAD+ 2-oxidoreductase | NADH + H+ + 3-Phosphonooxypyruvate → NAD + 3-Phosphoglycerate | cytosol | 1.1.1.95 | - | -